One subsystem of Path2Models BMID000000142100, a genome-scale metabolic model of Chlamydia psittaci C19/98: 14 reactions and 9 genes.
The model assigns no subsystems; reactions are grouped by the KEGG pathway of their KEGG reaction, so a group may be only a fragment of its pathway. Arrows are two-way because the pipeline did not curate directions.

- H(+) + pyruvate + D-glyceraldehyde 3-phosphate <-> CO(2) + 1-deoxy-D-xylulose 5-phosphate(2-) in the intracellular. 1-Deoxy-D-xylulose-5-phosphate pyruvate-lyase (carboxylating) (EC 2.2.1.7), encoded by CPS0C_0341.
- H(+) + NADPH + 1-deoxy-D-xylulose 5-phosphate(2-) <-> 2-C-methyl-D-erythritol 4-phosphate(2-) + NADP(+) in the intracellular. 1-Deoxy-D-xylulose-5-phosphate isomeroreductase (EC 1.1.1.267), encoded by CPS0C_0489.
- H(+) + diphosphate(3-) + 4-CDP-2-C-methyl-D-erythritol(2-) <-> H(+) + 2-C-methyl-D-erythritol 4-phosphate(2-) + CTP(3-) in the intracellular. CTP: 2-C-Methyl-D-erythritol 4-phosphate cytidylyltransferase (EC 2.7.7.60), encoded by CPS0C_0187.
- Dimethylallyl diphosphate + H2O + NADP(+) <-> H(+) + NADPH + 1-hydroxy-2-methyl-2-(E)-butenyl 4-diphosphate in the intracellular. dimethyallyl diphosphate:NADP+ oxidoreductase (EC 1.17.1.2), encoded by CPS0C_0808.
- H(+) + 2-C-methyl-D-erythritol 2,4-cyclic diphosphate(2-) + 2 reduced ferredoxin <-> 2 oxidized ferredoxin + H2O + 1-hydroxy-2-methyl-2-(E)-butenyl 4-diphosphate in the intracellular. (E)-4-hydroxy-3-methylbut-2-en-1-yl-diphosphate:oxidized ferredoxin oxidoreductase (hydrating) (EC 1.17.7.1), encoded by CPS0C_0467.
- Dimethylallyl diphosphate + H2O + NAD(+) <-> H(+) + NADH(2-) + 1-hydroxy-2-methyl-2-(E)-butenyl 4-diphosphate in the intracellular. R08210 (EC 1.17.1.2), encoded by CPS0C_0808.
- H2O + NADP(+) + Isopentenyl diphosphate <-> H(+) + NADPH + 1-hydroxy-2-methyl-2-(E)-butenyl 4-diphosphate in the intracellular. isopentenyl-diphosphate:NAD(P)+ oxidoreductase (EC 1.17.1.2), encoded by CPS0C_0808.
- H2O + NAD(+) + Isopentenyl diphosphate <-> H(+) + NADH(2-) + 1-hydroxy-2-methyl-2-(E)-butenyl 4-diphosphate in the intracellular. isopentenyl-diphosphate:NAD+ oxidoreductase (EC 1.17.1.2), encoded by CPS0C_0808.
- H(+) + 4-CDP-2-C-methyl-D-erythritol 2-phosphate + ADP <-> 4-CDP-2-C-methyl-D-erythritol(2-) + ATP in the intracellular. ATP:4-(Cytidine 5'-diphospho)-2-C-methyl-D-erythritol 2-phosphotransferase (EC 2.7.1.148), encoded by CPS0C_0883.
- 4-CDP-2-C-methyl-D-erythritol 2-phosphate <-> 2-C-methyl-D-erythritol 2,4-cyclic diphosphate(2-) + CMP in the intracellular. 2-Phospho-4-(cytidine 5'-diphospho)-2-C-methyl-D-erythritol CMP-lyase (cyclizing) (EC 4.6.1.12), encoded by CPS0C_0224.
- Dimethylallyl diphosphate + Isopentenyl diphosphate <-> Geranyl diphosphate + diphosphate(3-) in the intracellular. GPPSYN-RXN (EC 2.5.1.1, 2.5.1.10, 2.5.1.29), encoded by CPS0C_1087.
- Geranyl diphosphate + Isopentenyl diphosphate <-> diphosphate(3-) + Farnesyl diphosphate in the intracellular. Geranyl-diphosphate:isopentenyl-diphosphate geranyltrans-transferase (EC 2.5.1.1, 2.5.1.10, 2.5.1.29), encoded by CPS0C_1087.
- Farnesyl diphosphate + 8 Isopentenyl diphosphate <-> 8 diphosphate(3-) + Undecaprenyl diphosphate in the intracellular. (2E,6E)-farnesyl-diphosphate:isopentenyl-diphosphate cistransferase (adding 8 isopentenyl units) (EC 2.5.1.31), encoded by CPS0C_0201.
- Farnesyl diphosphate + Isopentenyl diphosphate <-> diphosphate(3-) + Geranylgeranyl diphosphate in the intracellular. trans,trans-Farnesyl-diphosphate:isopentenyl-diphosphate farnesyltranstransferase (EC 2.5.1.29), encoded by CPS0C_1087.

Subsystem: Terpenoid backbone biosynthesis